# Biosynthesis of amino acids - Rossellomorea sedimentorum
KEGG pathway rsj01230
Organism: Rossellomorea sedimentorum (Prokaryotes > Bacteria > Bacilli > Rossellomorea)
Genes are placed on KEGG's reference pathway by orthology. The organism may not use every step.
Only part of this genome's gene assignments is listed here.
Class: Pathway map

This map presents a modular architecture of the biosynthesis pathways of twenty amino acids, which may be viewed as consisting of the core part and its extensions. The core part is the KEGG module for conversion of three-carbon compounds from glyceraldehyde-3P to pyruvate, together with the pathways around serine and glycine. This KEGG module is the most conserved one in the KEGG MODULE database and is found in almost all the completely sequenced genomes. The extensions are the pathways containing the reaction modules RM001, RM033, RM032, and RM002 for biosynthesis of branched-chain amino acids (left) and basic amino acids (bottom), and the pathways for biosynthesis of histidine and aromatic amino acids (top right). It is interesting to note that the so-called essential amino acids that cannot be synthesized in human and other organisms generally appear in these extensions. Furthermore, the bottom extension of basic amino acids appears to be most divergent containing multiple pathways for lysine biosynthesis and multiple gene sets for arginine biosynthesis.

Lysine biosynthesis, acetyl-DAP pathway, aspartate => lysine (module M00525, complete in this genome):
1. L-Aspartate => 4-Phospho-L-aspartate. Reaction R00480.
2. 4-Phospho-L-aspartate => L-Aspartate 4-semialdehyde. L-Aspartate 4-semialdehyde + Orthophosphate + NADP+ <=> 4-Phospho-L-aspartate + NADPH + H+ (R02291, EC 1.2.1.11). Catalysed by aspartate-semialdehyde dehydrogenase: asd (V1502_07560).
3. L-Aspartate 4-semialdehyde => (2S,4S)-4-Hydroxy-2,3,4,5-tetrahydrodipicolinate. L-Aspartate 4-semialdehyde + Pyruvate <=> (2S,4S)-4-Hydroxy-2,3,4,5-tetrahydrodipicolinate + H2O (R10147, EC 4.3.3.7). Catalysed by 4-hydroxy-tetrahydrodipicolinate synthase: dapA (V1502_07570).
4. (2S,4S)-4-Hydroxy-2,3,4,5-tetrahydrodipicolinate => 2,3,4,5-Tetrahydrodipicolinate. 2,3,4,5-Tetrahydrodipicolinate + NAD+ + H2O <=> (2S,4S)-4-Hydroxy-2,3,4,5-tetrahydrodipicolinate + NADH + H+ (R04198, EC 1.17.1.8). Catalysed by 4-hydroxy-tetrahydrodipicolinate reductase: dapB (V1502_13490). Alternatively: 2,3,4,5-Tetrahydrodipicolinate + NADP+ + H2O <=> (2S,4S)-4-Hydroxy-2,3,4,5-tetrahydrodipicolinate + NADPH + H+ (R04199, EC 1.17.1.8). Catalysed by 4-hydroxy-tetrahydrodipicolinate reductase: dapB.
5. 2,3,4,5-Tetrahydrodipicolinate => N-Acetyl-L-2-amino-6-oxopimelate. 2,3,4,5-Tetrahydrodipicolinate + Acetyl-CoA + H2O <=> N-Acetyl-L-2-amino-6-oxopimelate + CoA (R04364, EC 2.3.1.89). Catalysed by tetrahydrodipicolinate N-acetyltransferase: dapD (V1502_06405).
6. N-Acetyl-L-2-amino-6-oxopimelate => N6-Acetyl-LL-2,6-diaminoheptanedioate. Reaction R04467.
7. N6-Acetyl-LL-2,6-diaminoheptanedioate => LL-2,6-Diaminoheptanedioate. Reaction R02733.
8. LL-2,6-Diaminoheptanedioate <=> meso-2,6-Diaminoheptanedioate (R02735, EC 5.1.1.7). Catalysed by diaminopimelate epimerase: dapF (V1502_12745).
9. meso-2,6-Diaminoheptanedioate => L-Lysine. meso-2,6-Diaminoheptanedioate <=> L-Lysine + CO2 (R00451, EC 4.1.1.20). Catalysed by diaminopimelate decarboxylase: lysA (V1502_13890).

Shikimate pathway, phosphoenolpyruvate + erythrose-4P => chorismate (module M00022, complete in this genome):
1. Phosphoenolpyruvate + D-Erythrose 4-phosphate => 2-Dehydro-3-deoxy-D-arabino-heptonate 7-phosphate. Phosphoenolpyruvate + D-Erythrose 4-phosphate + H2O <=> 2-Dehydro-3-deoxy-D-arabino-heptonate 7-phosphate + Orthophosphate (R01826, EC 2.5.1.54). Catalysed by 3-deoxy-7-phosphoheptulonate synthase / chorismate mutase: V1502_10060.
2. 2-Dehydro-3-deoxy-D-arabino-heptonate 7-phosphate => 3-Dehydroquinate. 2-Dehydro-3-deoxy-D-arabino-heptonate 7-phosphate <=> 3-Dehydroquinate + Orthophosphate (R03083, EC 4.2.3.4). Catalysed by 3-dehydroquinate synthase: aroB (V1502_13575).
3. 3-Dehydroquinate => 3-Dehydroshikimate. 3-Dehydroquinate <=> 3-Dehydroshikimate + H2O (R03084, EC 4.2.1.10). Catalysed by 3-dehydroquinate dehydratase II: aroQ (V1502_14375).
4. 3-Dehydroshikimate => Shikimate. Shikimate + NADP+ <=> 3-Dehydroshikimate + NADPH + H+ (R02413, EC 1.1.1.25). Catalysed by shikimate dehydrogenase: aroE (V1502_14995).
5. Shikimate => Shikimate 3-phosphate. Reaction R02412.
6. Shikimate 3-phosphate => 5-O-(1-Carboxyvinyl)-3-phosphoshikimate. Phosphoenolpyruvate + Shikimate 3-phosphate <=> Orthophosphate + 5-O-(1-Carboxyvinyl)-3-phosphoshikimate (R03460, EC 2.5.1.19). Catalysed by 3-phosphoshikimate 1-carboxyvinyltransferase: aroA (V1502_13555).
7. 5-O-(1-Carboxyvinyl)-3-phosphoshikimate => Chorismate. 5-O-(1-Carboxyvinyl)-3-phosphoshikimate <=> Chorismate + Orthophosphate (R01714, EC 4.2.3.5). Catalysed by chorismate synthase: aroC (V1502_13580).

Histidine biosynthesis, PRPP => histidine (module M00026, complete in this genome):
1. 5-Phospho-alpha-D-ribose 1-diphosphate => 1-(5-Phospho-D-ribosyl)-ATP. 1-(5-Phospho-D-ribosyl)-ATP + Diphosphate <=> ATP + 5-Phospho-alpha-D-ribose 1-diphosphate (R01071, EC 2.4.2.17). Catalysed by ATP phosphoribosyltransferase: hisG (V1502_17945).
2. 1-(5-Phospho-D-ribosyl)-ATP => Phosphoribosyl-AMP. 1-(5-Phospho-D-ribosyl)-ATP + H2O <=> Phosphoribosyl-AMP + Diphosphate (R04035, EC 3.6.1.31). Catalysed by phosphoribosyl-AMP cyclohydrolase / phosphoribosyl-ATP pyrophosphohydrolase: hisIE (V1502_17915).
3. Phosphoribosyl-AMP => 5-(5-Phospho-D-ribosylaminoformimino)-1-(5-phosphoribosyl)-imidazole-4-carboxamide. Phosphoribosyl-AMP + H2O <=> 5-(5-Phospho-D-ribosylaminoformimino)-1-(5-phosphoribosyl)-imidazole-4-carboxamide (R04037, EC 3.5.4.19). Catalysed by phosphoribosyl-AMP cyclohydrolase / phosphoribosyl-ATP pyrophosphohydrolase: hisIE.
4. 5-(5-Phospho-D-ribosylaminoformimino)-1-(5-phosphoribosyl)-imidazole-4-carboxamide => N-(5'-Phospho-D-1'-ribulosylformimino)-5-amino-1-(5''-phospho-D-ribosyl)-4-imidazolecarboxamide. Reaction R04640.
5. N-(5'-Phospho-D-1'-ribulosylformimino)-5-amino-1-(5''-phospho-D-ribosyl)-4-imidazolecarboxamide => D-erythro-1-(Imidazol-4-yl)glycerol 3-phosphate. N-(5'-Phospho-D-1'-ribulosylformimino)-5-amino-1-(5''-phospho-D-ribosyl)-4-imidazolecarboxamide + L-Glutamine <=> D-erythro-1-(Imidazol-4-yl)glycerol 3-phosphate + 1-(5'-Phosphoribosyl)-5-amino-4-imidazolecarboxamide + L-Glutamate (R04558, EC 4.3.2.10). Catalysed by imidazole glycerol-phosphate synthase subunit HisF: hisF (V1502_17920); imidazole glycerol-phosphate synthase subunit HisH: hisH (V1502_17930).
6. D-erythro-1-(Imidazol-4-yl)glycerol 3-phosphate => 3-(Imidazol-4-yl)-2-oxopropyl phosphate. Reaction R03457.
7. 3-(Imidazol-4-yl)-2-oxopropyl phosphate => L-Histidinol phosphate. L-Histidinol phosphate + 2-Oxoglutarate <=> 3-(Imidazol-4-yl)-2-oxopropyl phosphate + L-Glutamate (R03243, EC 2.6.1.9). Catalysed by histidinol-phosphate aminotransferase: hisC (V1502_03860), hisC (V1502_13565).
8. L-Histidinol phosphate => L-Histidinol. L-Histidinol phosphate + H2O <=> L-Histidinol + Orthophosphate (R03013, EC 3.1.3.15). Catalysed by histidinol-phosphatase (PHP family): hisJ (V1502_16125).
9. L-Histidinol => L-Histidinal. L-Histidinol + NAD+ <=> L-Histidinal + NADH + H+ (R03012, EC 1.1.1.23). Catalysed by histidinol dehydrogenase: hisD (V1502_17940).
10. L-Histidinal => L-Histidine. L-Histidinal + H2O + NAD+ <=> L-Histidine + NADH + H+ (R01163, EC 1.1.1.23). Catalysed by histidinol dehydrogenase: hisD.

Glycolysis, core module involving three-carbon compounds (module M00002, complete in this genome):
1. Glycerone phosphate <=> D-Glyceraldehyde 3-phosphate. D-Glyceraldehyde 3-phosphate <=> Glycerone phosphate (R01015, EC 5.3.1.1). Catalysed by triosephosphate isomerase (TIM): tpiA (V1502_17835).
2. D-Glyceraldehyde 3-phosphate <=> 3-Phospho-D-glyceroyl phosphate. D-Glyceraldehyde 3-phosphate + Orthophosphate + NAD+ <=> 3-Phospho-D-glyceroyl phosphate + NADH + H+ (R01061, EC 1.2.1.12). Catalysed by glyceraldehyde 3-phosphate dehydrogenase (phosphorylating): gap (V1502_17845).
3. 3-Phospho-D-glyceroyl phosphate <=> 3-Phospho-D-glycerate. Reaction R01512.
4. 3-Phospho-D-glycerate <=> 2-Phospho-D-glycerate. 2-Phospho-D-glycerate <=> 3-Phospho-D-glycerate (R01518, EC 5.4.2.11, 5.4.2.12). Catalysed by 2,3-bisphosphoglycerate-dependent phosphoglycerate mutase: V1502_14080; 2,3-bisphosphoglycerate-independent phosphoglycerate mutase: gpmI (V1502_17830).
5. 2-Phospho-D-glycerate <=> Phosphoenolpyruvate. 2-Phospho-D-glycerate <=> Phosphoenolpyruvate + H2O (R00658, EC 4.2.1.11). Catalysed by enolase 1/2/3: eno (V1502_17825).
6. Phosphoenolpyruvate => Pyruvate. ATP + Pyruvate <=> ADP + Phosphoenolpyruvate (R00200, EC 2.7.1.40). Catalysed by pyruvate kinase: pyk (V1502_15930).

Pentose phosphate pathway, non-oxidative phase, fructose-6P => ribose-5P (module M00007, complete in this genome):
1. D-Fructose 6-phosphate + D-Glyceraldehyde 3-phosphate <=> D-Erythrose 4-phosphate + D-Xylulose 5-phosphate (R01067, EC 2.2.1.1). Catalysed by transketolase: tkt (V1502_08045).
2. D-Erythrose 4-phosphate + D-Fructose 6-phosphate <=> Sedoheptulose 7-phosphate + D-Glyceraldehyde 3-phosphate. Sedoheptulose 7-phosphate + D-Glyceraldehyde 3-phosphate <=> D-Erythrose 4-phosphate + D-Fructose 6-phosphate (R08575, EC 2.2.1.2). Catalysed by transaldolase: fsa (V1502_19590).
3. Sedoheptulose 7-phosphate + D-Glyceraldehyde 3-phosphate <=> D-Ribose 5-phosphate + D-Xylulose 5-phosphate (R01641, EC 2.2.1.1). Catalysed by transketolase: tkt.
4. D-Xylulose 5-phosphate <=> D-Ribulose 5-phosphate. D-Ribulose 5-phosphate <=> D-Xylulose 5-phosphate (R01529, EC 5.1.3.1). Catalysed by ribulose-phosphate 3-epimerase: rpe (V1502_07065).
5. D-Ribulose 5-phosphate <=> D-Ribose 5-phosphate. D-Ribose 5-phosphate <=> D-Ribulose 5-phosphate (R01056, EC 5.3.1.6). Catalysed by ribose 5-phosphate isomerase B: rpiB (V1502_19510).

Tryptophan biosynthesis, chorismate => tryptophan (module M00023, complete in this genome):
1. Chorismate => Anthranilate. Chorismate + Ammonia <=> Anthranilate + Pyruvate + H2O (R00985, EC 4.1.3.27). Catalysed by anthranilate synthase component I: trpE (V1502_12490). Alternatively: Chorismate + L-Glutamine <=> Anthranilate + Pyruvate + L-Glutamate (R00986, EC 4.1.3.27). Catalysed by anthranilate synthase component I: trpE.
2. Anthranilate => N-(5-Phospho-D-ribosyl)anthranilate. Reaction R01073.
3. N-(5-Phospho-D-ribosyl)anthranilate => 1-(2-Carboxyphenylamino)-1-deoxy-D-ribulose 5-phosphate. Reaction R03509.
4. 1-(2-Carboxyphenylamino)-1-deoxy-D-ribulose 5-phosphate => Indoleglycerol phosphate. Reaction R03508.
5. Indoleglycerol phosphate => L-Tryptophan. L-Serine + Indoleglycerol phosphate <=> L-Tryptophan + D-Glyceraldehyde 3-phosphate + H2O (R02722, EC 4.2.1.20). Catalysed by tryptophan synthase alpha chain: trpA (V1502_12460).

Citrate cycle, first carbon oxidation, oxaloacetate => 2-oxoglutarate (module M00010, complete in this genome):
1. Oxaloacetate + Acetyl-CoA => Citrate. Citrate + CoA <=> Acetyl-CoA + H2O + Oxaloacetate (R00351, EC 2.3.3.5). Catalysed by 2-methylcitrate synthase: citZ (V1502_15915).
2. Citrate => Isocitrate. Citrate <=> cis-Aconitate + H2O (R01325, EC 4.2.1.3). Catalysed by aconitate hydratase A / 2-methylisocitrate dehydratase: acnA (V1502_09040). Then: Isocitrate <=> cis-Aconitate + H2O (R01900, EC 4.2.1.3). Catalysed by aconitate hydratase A / 2-methylisocitrate dehydratase: acnA. Alternatively: Citrate <=> Isocitrate (R01324, EC 4.2.1.3). Catalysed by aconitate hydratase A / 2-methylisocitrate dehydratase: acnA.
3. Isocitrate => 2-Oxoglutarate. Isocitrate + NADP+ <=> Oxalosuccinate + NADPH + H+ (R01899, EC 1.1.1.42). Catalysed by isocitrate dehydrogenase: icd (V1502_15910). Then: Oxalosuccinate <=> 2-Oxoglutarate + CO2 (R00268, EC 1.1.1.42). Catalysed by isocitrate dehydrogenase: icd. Alternatively: Isocitrate + NADP+ <=> 2-Oxoglutarate + CO2 + NADPH + H+ (R00267, EC 1.1.1.42). Catalysed by isocitrate dehydrogenase: icd.

Cysteine biosynthesis, serine => cysteine (module M00021, complete in this genome):
1. L-Serine => O-Acetyl-L-serine. L-Serine + Acetyl-CoA <=> O-Acetyl-L-serine + CoA (R00586, EC 2.3.1.30). Catalysed by serine O-acetyltransferase: cysE (V1502_00630).
2. O-Acetyl-L-serine + Hydrogen sulfide => L-Cysteine. O-Acetyl-L-serine + Hydrogen sulfide <=> L-Cysteine + Acetate (R00897, EC 2.5.1.47). Catalysed by cysteine synthase: cysK (V1502_00460), cysK (V1502_16370).

Proline biosynthesis, glutamate => proline (module M00015, complete in this genome):
1. L-Glutamate => L-Glutamyl 5-phosphate. ATP + L-Glutamate <=> ADP + L-Glutamyl 5-phosphate (R00239, EC 2.7.2.11). Catalysed by glutamate 5-kinase: proB (V1502_12165).
2. L-Glutamyl 5-phosphate => L-Glutamate 5-semialdehyde. Reaction R03313.
3. L-Glutamate 5-semialdehyde => (S)-1-Pyrroline-5-carboxylate. L-Glutamate 5-semialdehyde <=> (S)-1-Pyrroline-5-carboxylate + H2O (R03314). Non-enzymatic.
4. (S)-1-Pyrroline-5-carboxylate => L-Proline. L-Proline + NADP+ <=> (S)-1-Pyrroline-5-carboxylate + NADPH + H+ (R01251, EC 1.5.1.2). Catalysed by pyrroline-5-carboxylate reductase: proC (V1502_04735), proC (V1502_12170).

Phenylalanine biosynthesis, chorismate => phenylpyruvate => phenylalanine (module M00024, partly present):
1. Chorismate <=> Prephenate (R01715, EC 5.4.99.5). Catalysed by chorismate mutase: aroH (V1502_13570); 3-deoxy-7-phosphoheptulonate synthase / chorismate mutase: V1502_10060.
2. Prephenate => Phenylpyruvate. Prephenate <=> Phenylpyruvate + H2O + CO2 (R01373, EC 4.2.1.51). Catalysed by prephenate dehydratase: pheA (V1502_16020).
3. Phenylpyruvate => L-Phenylalanine. L-Phenylalanine + 2-Oxoglutarate <=> Phenylpyruvate + L-Glutamate (R00694, EC 2.6.1.1, 2.6.1.9). Catalysed by aspartate aminotransferase: V1502_13420; histidinol-phosphate aminotransferase: hisC.

Further reactions:
L-Homoserine => O-Succinyl-L-homoserine. Succinyl-CoA + L-Homoserine <=> CoA + O-Succinyl-L-homoserine (R01777, EC 2.3.1.46). Catalysed by homoserine O-acetyltransferase/O-succinyltransferase: metX (V1502_18070).
N-(L-Arginino)succinate => L-Arginine + Fumarate. N-(L-Arginino)succinate <=> Fumarate + L-Arginine (R01086, EC 4.3.2.1). Catalysed by argininosuccinate lyase: argH (V1502_03190).
L-Methionine => S-Adenosyl-L-methionine. Orthophosphate + Diphosphate + S-Adenosyl-L-methionine <=> ATP + L-Methionine + H2O (R00177, EC 2.5.1.6). Catalysed by S-adenosylmethionine synthetase: metK (V1502_16580).
L-Arginine => L-Ornithine + Urea. L-Arginine + H2O <=> L-Ornithine + Urea (R00551, EC 3.5.3.1). Catalysed by arginase: rocF (V1502_01015).
D-Fructose 6-phosphate <=> D-Fructose 1,6-bisphosphate. ATP + D-Fructose 6-phosphate <=> ADP + D-Fructose 1,6-bisphosphate (R00756, EC 2.7.1.11). Catalysed by 6-phosphofructokinase 1: pfkA (V1502_15935).
(R)-2-Methylmalate => 2-Methylmaleate. (R)-2-Methylmalate <=> 2-Methylmaleate + H2O (R03896, EC 4.2.1.35). Catalysed by 3-isopropylmalate/(R)-2-methylmalate dehydratase large subunit: leuC (V1502_18650); 3-isopropylmalate/(R)-2-methylmalate dehydratase small subunit: leuD (V1502_18645).
2-Methylmaleate => D-erythro-3-Methylmalate. 2-Methylmaleate + H2O <=> D-erythro-3-Methylmalate (R03898, EC 4.2.1.35). Catalysed by 3-isopropylmalate/(R)-2-methylmalate dehydratase large subunit: leuC; 3-isopropylmalate/(R)-2-methylmalate dehydratase small subunit: leuD.
3-(4-Hydroxyphenyl)pyruvate => L-Tyrosine. L-Tyrosine + 2-Oxoglutarate <=> 3-(4-Hydroxyphenyl)pyruvate + L-Glutamate (R00734, EC 2.6.1.1, 2.6.1.9). Catalysed by aspartate aminotransferase: V1502_13420; histidinol-phosphate aminotransferase: hisC.
L-Arogenate => L-Phenylalanine. L-Arogenate <=> L-Phenylalanine + H2O + CO2 (R00691, EC 4.2.1.51). Catalysed by prephenate dehydratase: pheA.
Pyruvate => Oxaloacetate. ATP + Pyruvate + HCO3- <=> ADP + Orthophosphate + Oxaloacetate (R00344, EC 6.4.1.1). Catalysed by pyruvate carboxylase: pyc (V1502_06600).
alpha-Isopropylmalate => (2R,3S)-3-Isopropylmalate. (2R,3S)-3-Isopropylmalate <=> alpha-Isopropylmalate (R10170, EC 4.2.1.33). Catalysed by 3-isopropylmalate/(R)-2-methylmalate dehydratase large subunit: leuC; 3-isopropylmalate/(R)-2-methylmalate dehydratase small subunit: leuD.
L-Aspartate <=> Oxaloacetate. L-Aspartate + 2-Oxoglutarate <=> Oxaloacetate + L-Glutamate (R00355, EC 2.6.1.1). Catalysed by aspartate aminotransferase: V1502_13420.
L-Aspartate => L-Alanine. L-Aspartate <=> L-Alanine + CO2 (R00397, EC 4.1.1.12). Catalysed by aspartate 4-decarboxylase: aspD (V1502_10775).
L-Aspartate => L-Asparagine. ATP + L-Aspartate + L-Glutamine + H2O <=> AMP + Diphosphate + L-Asparagine + L-Glutamate (R00578, EC 6.3.5.4). Catalysed by asparagine synthase (glutamine-hydrolysing): asnB (V1502_05660).
L-Glutamate => L-Glutamine. ATP + L-Glutamate + Ammonia <=> ADP + Orthophosphate + L-Glutamine (R00253, EC 6.3.1.2). Catalysed by glutamine synthetase: glnA (V1502_07855).
L-Threonine <=> Glycine. L-Threonine <=> Glycine + Acetaldehyde (R00751, EC 4.1.2.48). Catalysed by threonine aldolase: ltaE (V1502_12105).
Glycine <=> L-Serine. 5,10-Methylenetetrahydrofolate + Glycine + H2O <=> Tetrahydrofolate + L-Serine (R00945, EC 2.1.2.1). Catalysed by glycine hydroxymethyltransferase: glyA (V1502_19500).
(S)-1-Pyrroline-5-carboxylate => L-Proline. L-Proline + NAD+ <=> (S)-1-Pyrroline-5-carboxylate + NADH + H+ (R01248, EC 1.5.1.2). Catalysed by pyrroline-5-carboxylate reductase: proC.
O-Phospho-L-serine => L-Cysteine. O-Phospho-L-serine + Hydrogen sulfide <=> L-Cysteine + Orthophosphate (R07274, EC 2.5.1.47). Catalysed by cysteine synthase: cysK.
L-Histidinol => L-Histidine. L-Histidinol + 2 NAD+ + H2O <=> L-Histidine + 2 NADH + 2 H+ (R01158, EC 1.1.1.23). Catalysed by histidinol dehydrogenase: hisD.

Modules complete in this genome:
Cysteine biosynthesis, serine => cysteine (M00021)
Shikimate pathway, phosphoenolpyruvate + erythrose-4P => chorismate (M00022)
Tryptophan biosynthesis, chorismate => tryptophan (M00023)
Histidine biosynthesis, PRPP => histidine (M00026)
Citrate cycle, first carbon oxidation, oxaloacetate => 2-oxoglutarate (M00010)
Glycolysis, core module involving three-carbon compounds (M00002)
Lysine biosynthesis, acetyl-DAP pathway, aspartate => lysine (M00525)
Pentose phosphate pathway, non-oxidative phase, fructose-6P => ribose-5P (M00007)
Proline biosynthesis, glutamate => proline (M00015)
